consensus_com (YunliEricHsieh/IMIC): Reactions with no subsystem (part 58 of 162)
Organism: an organism or community that the file does not name
46886 reactions and 11786 genes.

14888. MNXR188279_c2_r
   MNXM9 + MNXM1103285 + MNXM1104182 → MNXM1 + MNXM727276 + MNXM1103553 + MNXM1747  (cytosol_2)
   Genes: HLX44_RS07700 and HLX44_RS07705

14889. MNXR188173_c2
   MNXM3 + MNXM1103553 → MNXM1 + MNXM728294 + MNXM1561  (cytosol_2)
   Genes: HLX44_RS10160

14890. MNXR188101_c2
   H2O + MNXM1561 → MNXM11 + MNXM1103553  (cytosol_2)

14891. MNXR189648_c2
   MNXM1103553 → MNXM11 + MNXM731192  (cytosol_2)
   Genes: HLX44_RS02835 or HLX44_RS05005

14892. MNXR189614_c2
   H2O + MNXM731192 → MNXM1 + MNXM1101285  (cytosol_2)
   Genes: HLX44_RS02370 or HLX44_RS02840 or HLX44_RS09265 or HLX44_RS14035

14893. MNXR147650_c2
   MNXM1 + MNXM727276 + MNXM1103428 + MNXM1747 → MNXM9 + MNXM1104559 + MNXM1104182  (cytosol_2)
   Genes: HLX44_RS07700 and HLX44_RS07705

14894. MNXR145632_c2
   MNXM9 + MNXM1104039 → MNXM1106065 + MNXM1104617  (cytosol_2)

14895. MNXR188421_c2
   H2O + MNXM1104617 → MNXM1137670 + MNXM1104527  (cytosol_2)
   Genes: HLX44_RS13430

14896. MNXR183534_c2
   H2O + MNXM1104527 → MNXM1137670 + MNXM1106000  (cytosol_2)
   Genes: HLX44_RS13430

14897. MNXR152971_c2
   MNXM1093344 + MNXM1106000 → MNXM1137670 + MNXM1104130  (cytosol_2)

14898. MNXR145626_c2
   H2O + MNXM1104130 → MNXM1137670 + MNXM1093344  (cytosol_2)
   Genes: HLX44_RS13430

14899. MNXR188425_c2
   H2O + MNXM1093344 → MNXM1137670 + MNXM1104039  (cytosol_2)
   Genes: HLX44_RS13430

14900. MNXR188423_c2
   H2O + MNXM1104039 → MNXM1137670 + MNXM1104617  (cytosol_2)
   Genes: HLX44_RS13430

14901. MNXR145632_c2_r
   MNXM1106065 + MNXM1104617 → MNXM9 + MNXM1104039  (cytosol_2)

14902. MNXR184979_c2
   MNXM9 + MNXM1106000 → MNXM1137670 + MNXM1106066  (cytosol_2)
   Genes: HLX44_RS13425

14903. MNXR192036_c2_r
   MNXM1 + MNXM738702 + MNXM1137670 → MNXM5 + MNXM736685  (cytosol_2)
   Genes: HLX44_RS10420

14904. MNXR109745_c2
   H2O + MNXM5 + MNXM6361 → 2 MNXM1 + MNXM738702 + MNXM6362  (cytosol_2)
   Genes: HLX44_RS00445 or HLX44_RS05085 or HLX44_RS04540 or HLX44_RS16870 or HLX44_RS19465 or HLX44_RS21550 or HLX44_RS22855

14905. MNXR107497_c2
   H2O + 2 MNXM1 + MNXM584 → MNXM13 + MNXM729302 + MNXM729985  (cytosol_2)
   Genes: HLX44_RS06610 or HLX44_RS17120

14906. MNXR113603_c2
   MNXM729302 + MNXM69 → H2O + MNXM1984  (cytosol_2)

14907. MNXR178013_c2
   MNXM622 + MNXM1984 + MNXM730271 → 2 H2O + MNXM2758 + MNXM727945  (cytosol_2)
   Genes: HLX44_RS03605

14908. MNXR113369_c2
   MNXM2758 → MNXM4961  (cytosol_2)
   Genes: HLX44_RS03620

14909. MNXR114031_c2
   2 MNXM1 + MNXM1101289 + MNXM4961 → MNXM11 + MNXM13 + MNXM662  (cytosol_2)
   Genes: HLX44_RS14320

14910. MNXR104907_c2
   MNXM3 + MNXM662 → MNXM40333 + MNXM256  (cytosol_2)
   Genes: HLX44_RS21985

14911. MNXR190694_c2
   MNXM1103847 + MNXM256 → MNXM23 + MNXM1705  (cytosol_2)
   Genes: HLX44_RS05320 or HLX44_RS15130 and HLX44_RS09970 and HLX44_RS15135

14912. MNXR145928_c2
   MNXM1705 + MNXM1024 → MNXM256 + MNXM730605  (cytosol_2)
   Genes: HLX44_RS02095

14913. MNXR110598_c2
   MNXM186 + MNXM256 → MNXM739946 + MNXM1108350  (cytosol_2)
   Genes: HLX44_RS15570

14914. MNXR110599_c2
   MNXM736417 + MNXM1108350 → MNXM460 + MNXM256  (cytosol_2)
   Genes: HLX44_RS15570

14915. MNXR143595_c2
   MNXM733314 + MNXM256 → MNXM1104056 + MNXM1108350  (cytosol_2)
   Genes: HLX44_RS15570

14916. MNXR143581_c2
   MNXM1104056 + MNXM5511 → MNXM733314 + MNXM5412  (cytosol_2)
   Genes: HLX44_RS15570

14917. MNXR143581_c2_r
   MNXM733314 + MNXM5412 → MNXM1104056 + MNXM5511  (cytosol_2)
   Genes: HLX44_RS15570

14918. MNXR189820_c2_r
   MNXM1104056 → MNXM1103205  (cytosol_2)
   Genes: HLX44_RS01680 or HLX44_RS13705

14919. MNXR189834_c2_r
   MNXM1103205 + MNXM1102325 → MNXM9 + MNXM733458  (cytosol_2)
   Genes: HLX44_RS00620

14920. MNXR189834_c2
   MNXM9 + MNXM733458 → MNXM1103205 + MNXM1102325  (cytosol_2)
   Genes: HLX44_RS00620

14921. MNXR187724_c2
   MNXM9 + MNXM1106000 → H2O + MNXM1104316  (cytosol_2)
   Genes: HLX44_RS06320

14922. MNXR191970_c2
   H2O + MNXM1104316 → MNXM1105858 + MNXM1137670  (cytosol_2)
   Genes: HLX44_RS10645 and HLX44_RS19950

14923. MNXR195411_c2
   MNXM1105858 → MNXM1137717  (cytosol_2)

14924. MNXR195408_c2
   H2O + MNXM1137717 → MNXM9 + MNXM1105941  (cytosol_2)
   Genes: HLX44_RS16985

14925. MNXR189677_c2
   MNXM8 + MNXM1105941 → MNXM1 + MNXM10 + MNXM1102164  (cytosol_2)
   Genes: HLX44_RS19495

14926. MNXR188214_c2_r
   MNXM1 + MNXM10 + MNXM1104585 → MNXM8 + MNXM1104693  (cytosol_2)
   Genes: HLX44_RS06395 or HLX44_RS08335

14927. MNXR101898_c2
   MNXM738702 + MNXM8 → MNXM5 + MNXM10  (cytosol_2)
   Genes: HLX44_RS08640

14928. MNXR100668_c2_r
   MNXM1 + MNXM10 + MNXM726805 → MNXM8 + MNXM734596  (cytosol_2)
   Genes: HLX44_RS00565

14929. MNXR102527_c2
   MNXM8 + MNXM727604 → MNXM1 + MNXM10 + MNXM541  (cytosol_2)
   Genes: HLX44_RS01435 or HLX44_RS14370

14930. MNXR100682_c2_r
   MNXM1 + MNXM10 + MNXM475 → MNXM8 + MNXM732052  (cytosol_2)
   Genes: HLX44_RS02440

14931. MNXR107151_c2
   MNXM5 + MNXM732052 → MNXM1 + MNXM738702 + MNXM475  (cytosol_2)
   Genes: HLX44_RS02440

14932. MNXR146814_c2
   MNXM1 + MNXM738702 + MNXM728262 → MNXM5 + MNXM528  (cytosol_2)
   Genes: HLX44_RS03040 or HLX44_RS06320 or HLX44_RS07230 or HLX44_RS12775 or HLX44_RS12755 or HLX44_RS17995

14933. MNXR109746_c2
   H2O + MNXM5 + MNXM4040 → 2 MNXM1 + MNXM738702 + MNXM4661  (cytosol_2)
   Genes: HLX44_RS00445 or HLX44_RS05085 or HLX44_RS04540 or HLX44_RS16870 or HLX44_RS19465 or HLX44_RS21550 or HLX44_RS22855

14934. MNXR188603_c2
   MNXM1 + MNXM738702 + MNXM735438 + MNXM1103903 → H2O + MNXM5 + MNXM1104220  (cytosol_2)
   Genes: HLX44_RS10380

14935. MNXR148969_c2
   MNXM735438 + MNXM1104220 + MNXM728241 → 2 H2O + MNXM729105 + MNXM3143  (cytosol_2)
   Genes: HLX44_RS10380

14936. MNXR148005_c2
   MNXM735438 + MNXM728241 + MNXM3143 → H2O + MNXM39 + MNXM733896 + MNXM729105  (cytosol_2)
   Genes: HLX44_RS10380

14937. rxn90014_c2
   MNXM1 + MNXM39 + MNXM1103718 → H2O + MNXM13 + MNXM360  (cytosol_2)
   Genes: HLX44_RS09840

14938. MNXR97203_c2
   H2O + MNXM360 → MNXM1 + MNXM11 + MNXM266  (cytosol_2)
   Genes: HLX44_RS06920 or HLX44_RS09340 or HLX44_RS17915 or HLX44_RS18280

14939. MNXR152979_c2
   H2O + MNXM1 + MNXM2073 → MNXM729302 + MNXM737266  (cytosol_2)
   Genes: HLX44_RS13740

14940. MNXR100086_c2_r
   MNXM1 + MNXM738702 + MNXM20 + MNXM729302 → H2O + MNXM5 + MNXM741173  (cytosol_2)
   Genes: HLX44_RS15115

14941. MNXR109861_c2
   MNXM5 + MNXM582 → MNXM1 + MNXM738702 + MNXM936  (cytosol_2)
   Genes: HLX44_RS06110 or HLX44_RS10420

14942. MNXR97076_c2
   H2O + MNXM1 + MNXM625 → MNXM729302 + MNXM935  (cytosol_2)
   Genes: HLX44_RS08065

14943. MNXR191143_c2_r
   MNXM1 + MNXM10 + MNXM729302 + MNXM404 → H2O + MNXM8 + MNXM1106762  (cytosol_2)
   Genes: HLX44_RS18855

14944. MNXR157872_c2_r
   MNXM1 + MNXM29 + MNXM1106762 → H2O + MNXM1093060  (cytosol_2)
   Genes: HLX44_RS19035

14945. MNXR157872_c2
   H2O + MNXM1093060 → MNXM1 + MNXM29 + MNXM1106762  (cytosol_2)
   Genes: HLX44_RS19035

14946. MNXR191131_c2_r
   2 MNXM1106762 → H2O + MNXM729832  (cytosol_2)
   Genes: HLX44_RS06845

14947. MNXR191131_c2
   H2O + MNXM729832 → 2 MNXM1106762  (cytosol_2)
   Genes: HLX44_RS06845

14948. MNXR191937_c2_r
   MNXM1106762 + MNXM730221 → MNXM741664 + MNXM404  (cytosol_2)
   Genes: HLX44_RS17375

14949. MNXR188585_c2
   MNXM8 + MNXM727276 + MNXM404 → MNXM10 + MNXM13 + MNXM1104535  (cytosol_2)
   Genes: HLX44_RS16950 or HLX44_RS18845 or HLX44_RS19965 and HLX44_RS18835 or HLX44_RS18840 or HLX44_RS19975

14950. MNXR101037_c2_r
   MNXM1 + MNXM10 + MNXM23 → MNXM8 + MNXM731834  (cytosol_2)

14951. MNXR146103_c2
   MNXM8 + MNXM737312 → MNXM10 + MNXM13 + MNXM153  (cytosol_2)
   Genes: HLX44_RS01200

14952. MNXR101040_c2_r
   MNXM1 + MNXM10 + MNXM23 → MNXM8 + MNXM731835  (cytosol_2)
   Genes: HLX44_RS04495

14953. MNXR101273_c2
   MNXM731835 + MNXM232 → MNXM23 + MNXM191  (cytosol_2)
   Genes: HLX44_RS05680 and HLX44_RS05675 and HLX44_RS05670

14954. MNXR95698_c2_r
   MNXM23 + MNXM741173 → MNXM20 + MNXM1105732  (cytosol_2)
   Genes: HLX44_RS18550

14955. MNXR134416_c2
   MNXM1105732 + MNXM305 → MNXM23 + MNXM732376  (cytosol_2)
   Genes: HLX44_RS16810

14956. MNXR145548_c2_r
   MNXM23 + MNXM25 → MNXM1104204  (cytosol_2)
   Genes: HLX44_RS05050 or HLX44_RS10945 or HLX44_RS11485

14957. MNXR152854_c2_r
   MNXM1104204 → MNXM741276  (cytosol_2)
   Genes: HLX44_RS10940

14958. MNXR152854_c2
   MNXM741276 → MNXM1104204  (cytosol_2)
   Genes: HLX44_RS10940

14959. MNXR145622_c2_r
   MNXM1104204 → H2O + MNXM1792  (cytosol_2)

14960. MNXR191986_c2_r
   H2O + MNXM1792 → MNXM1108543  (cytosol_2)
   Genes: HLX44_RS10940

14961. MNXR145550_c2
   MNXM1108543 → MNXM23 + MNXM25  (cytosol_2)
   Genes: HLX44_RS11485

14962. MNXR105217_c2_r
   MNXM23 + MNXM199 → MNXM1105732 + MNXM732866  (cytosol_2)
   Genes: HLX44_RS03975 or HLX44_RS19535

14963. MNXR147981_c2
   MNXM3 + MNXM1105732 + MNXM89576 → MNXM1 + MNXM11 + MNXM728294 + MNXM741305  (cytosol_2)
   Genes: HLX44_RS10255 and HLX44_RS14915 and HLX44_RS14910

14964. MNXR152697_c2
   MNXM1 + MNXM738769 → MNXM13 + MNXM1107795  (cytosol_2)
   Genes: HLX44_RS14080

14965. MNXR151808_c2
   MNXM1 + MNXM730546 → MNXM13 + MNXM357  (cytosol_2)
   Genes: HLX44_RS03965

14966. MNXR95082_c2
   H2O + MNXM735438 + MNXM357 → MNXM729302 + MNXM732620 + MNXM1057  (cytosol_2)
   Genes: HLX44_RS00445 or HLX44_RS01270 or HLX44_RS02065 or HLX44_RS01945 or HLX44_RS01940 or HLX44_RS01940 or HLX44_RS01950 or HLX44_RS03615 or HLX44_RS03490 or HLX44_RS03485 or HLX44_RS02660 or HLX44_RS02730 or HLX44_RS02735 or HLX44_RS03115 or HLX44_RS03090 or HLX44_RS04715 or HLX44_RS05085 or HLX44_RS05320 or HLX44_RS04355 or HLX44_RS04540 or HLX44_RS04705 or HLX44_RS04705 or HLX44_RS04710 or HLX44_RS04710 or HLX44_RS06400 or HLX44_RS06110 or HLX44_RS05550 or HLX44_RS05895 or HLX44_RS07445 or HLX44_RS06945 or HLX44_RS06950 or HLX44_RS08935 or HLX44_RS08660 or HLX44_RS08655 or HLX44_RS08610 or HLX44_RS08420 or HLX44_RS09680 or HLX44_RS09685 or HLX44_RS09695 or HLX44_RS09720 or HLX44_RS09710 or HLX44_RS10585 or HLX44_RS10335 or HLX44_RS10215 or HLX44_RS10420 or HLX44_RS11580 or HLX44_RS11810 or HLX44_RS13630 or HLX44_RS13920 or HLX44_RS14085 or HLX44_RS14600 or HLX44_RS14470 or HLX44_RS15130 or HLX44_RS15625 or HLX44_RS16270 or HLX44_RS16270 or HLX44_RS16275 or HLX44_RS16275 or HLX44_RS16280 or HLX44_RS16310 or HLX44_RS16315 or HLX44_RS16870 or HLX44_RS16725 or HLX44_RS16790 or HLX44_RS17015 or HLX44_RS18380 or HLX44_RS18195 or HLX44_RS19465 or HLX44_RS19730 or HLX44_RS20545 or HLX44_RS21550 or HLX44_RS21890 or HLX44_RS21920 or HLX44_RS21925 or HLX44_RS21965 or HLX44_RS22855 and HLX44_RS01940 or HLX44_RS01950 or HLX44_RS01950 or HLX44_RS01950 or HLX44_RS15970 and HLX44_RS04660 and HLX44_RS08690 or HLX44_RS15015 or HLX44_RS15010 and HLX44_RS09360 and HLX44_RS11060 or HLX44_RS16585 or HLX44_RS16355 and HLX44_RS14985 and HLX44_RS15980 and HLX44_RS21205 and HLX44_RS21200 or HLX44_RS06985

14967. MNXR149018_c2
   H2O + MNXM8 + MNXM1057 → 2 MNXM1 + MNXM10 + MNXM732179  (cytosol_2)
   Genes: HLX44_RS00445 or HLX44_RS05085 or HLX44_RS04540 or HLX44_RS14085 or HLX44_RS14805 or HLX44_RS16870 or HLX44_RS19465 or HLX44_RS21550 or HLX44_RS22855

14968. MNXR191290_c2_r
   MNXM1 + MNXM10 + MNXM1107898 → MNXM8 + MNXM90126  (cytosol_2)
   Genes: HLX44_RS05250

14969. MNXR189856_c2
   MNXM8 + MNXM736685 → MNXM1 + MNXM10 + MNXM1105810  (cytosol_2)
   Genes: HLX44_RS01375

14970. MNXR145528_c2_r
   MNXM1 + MNXM10 + MNXM731183 → MNXM8 + MNXM1045  (cytosol_2)

14971. MNXR138624_c2
   MNXM1045 → H2O + MNXM440  (cytosol_2)
   Genes: HLX44_RS03210

14972. MNXR173220_c2
   MNXM3 + MNXM440 → MNXM1 + MNXM40333 + MNXM90136  (cytosol_2)
   Genes: HLX44_RS09855 or HLX44_RS10800

14973. MNXR107738_c2
   MNXM1 + MNXM738702 + MNXM1562 → MNXM5 + MNXM4041  (cytosol_2)
   Genes: HLX44_RS16950

14974. MNXR145410_c2
   MNXM5 + MNXM732881 → MNXM1 + MNXM738702 + MNXM310  (cytosol_2)
   Genes: HLX44_RS06110 or HLX44_RS10420

14975. MNXR107828_c2
   H2O + MNXM1 + MNXM728946 → MNXM729302 + MNXM1762  (cytosol_2)
   Genes: HLX44_RS13495

14976. MNXR108009_c2
   2 H2O + MNXM3 + MNXM1762 → 2 MNXM1 + MNXM40333 + MNXM9 + MNXM1760  (cytosol_2)
   Genes: HLX44_RS04660 and HLX44_RS04665

14977. MNXR107872_c2
   MNXM1 + MNXM738702 + MNXM1103496 → MNXM5 + MNXM716  (cytosol_2)
   Genes: HLX44_RS00445 or HLX44_RS05085 or HLX44_RS04540 or HLX44_RS14085 or HLX44_RS14805 or HLX44_RS16870 or HLX44_RS19465 or HLX44_RS21550 or HLX44_RS22855

14978. MNXR110840_c2
   MNXM5 + MNXM726277 → MNXM1 + MNXM738702 + MNXM741595  (cytosol_2)
   Genes: HLX44_RS09875

14979. MNXR173045_c2
   MNXM1 + MNXM738702 + MNXM1103847 → MNXM5 + MNXM734  (cytosol_2)
   Genes: HLX44_RS15140

14980. MNXR110848_c2
   MNXM5 + MNXM740839 → MNXM738702 + MNXM13 + MNXM728676  (cytosol_2)
   Genes: HLX44_RS01945 or HLX44_RS04710

14981. MNXR159749_c2
   H2O + MNXM738702 → MNXM1093419  (cytosol_2)
   Genes: none (spontaneous)

14982. MNXR159752_c2
   MNXM1093419 → MNXM1093420  (cytosol_2)
   Genes: HLX44_RS11040

14983. MNXR159752_c2_r
   MNXM1093420 → MNXM1093419  (cytosol_2)
   Genes: HLX44_RS11040

14984. MNXR192003_c2
   MNXM738702 + 2 MNXM735438 + 2 MNXM1107902 → MNXM1 + MNXM5 + 2 MNXM732398  (cytosol_2)
   Genes: HLX44_RS11890 or HLX44_RS16340

14985. MNXR107941_c2
   MNXM1 + MNXM738702 + MNXM735438 + MNXM733896 → H2O + MNXM5 + MNXM2673  (cytosol_2)
   Genes: HLX44_RS10380

14986. MNXR188972_c2
   MNXM1104890 + MNXM2673 → MNXM1102128 + MNXM1103684  (cytosol_2)
   Genes: HLX44_RS21040

14987. MNXR152229_c2_r
   45 MNXM1102128 + MNXM12742 → 45 MNXM1104702 + MNXM7696  (cytosol_2)

14988. MNXR152257_c2
   H2O + MNXM1104702 → 2 MNXM1 + MNXM1104823 + MNXM1106068  (cytosol_2)
   Genes: HLX44_RS15265 or HLX44_RS15380

14989. MNXR136808_c2
   MNXM1106068 → MNXM1105856  (cytosol_2)
   Genes: HLX44_RS11840

14990. MNXR191107_c2_r
   MNXM1105856 → MNXM1105858  (cytosol_2)
   Genes: HLX44_RS18530

14991. MNXR191975_c2
   MNXM1105858 → MNXM1107898  (cytosol_2)
   Genes: HLX44_RS18530

14992. MNXR106812_c2
   MNXM1107898 + MNXM739946 → MNXM258 + MNXM186  (cytosol_2)
   Genes: HLX44_RS15570

14993. MNXR103434_c2_r
   MNXM186 → MNXM901  (cytosol_2)
   Genes: HLX44_RS14845 or HLX44_RS15695

14994. MNXR104083_c2_r
   MNXM186 → MNXM145  (cytosol_2)
   Genes: HLX44_RS07850

14995. MNXR162615_c2
   H2O + MNXM145 → MNXM9 + MNXM735687  (cytosol_2)

14996. MNXR146238_c2
   MNXM3 + MNXM735687 → MNXM1 + MNXM40333 + MNXM145  (cytosol_2)
   Genes: HLX44_RS14840

14997. MNXR109495_c2
   MNXM736417 + MNXM145 → MNXM1659  (cytosol_2)
   Genes: HLX44_RS10775

14998. MNXR109495_c2_r
   MNXM1659 → MNXM736417 + MNXM145  (cytosol_2)
   Genes: HLX44_RS10775

14999. MNXR190887_c2
   MNXM145 → MNXM1 + MNXM39 + MNXM1102295  (cytosol_2)
   Genes: HLX44_RS01560

15000. MNXR146286_c2
   MNXM1 + MNXM738702 + MNXM735438 + MNXM733896 → H2O + MNXM5 + MNXM733546  (cytosol_2)
   Genes: HLX44_RS10380

15001. MNXR153351_c2
   MNXM5 + MNXM733956 → MNXM1 + MNXM738702 + MNXM733586  (cytosol_2)
   Genes: HLX44_RS11890

15002. MNXR108044_c2
   MNXM1 + MNXM670 → MNXM13 + MNXM1775  (cytosol_2)
   Genes: HLX44_RS04860

15003. MNXR108107_c2
   MNXM1 + MNXM738702 + MNXM735438 + MNXM4047 → H2O + MNXM5 + MNXM2260  (cytosol_2)
   Genes: HLX44_RS17015

15004. MNXR108107_c2_r
   H2O + MNXM5 + MNXM2260 → MNXM1 + MNXM738702 + MNXM735438 + MNXM4047  (cytosol_2)
   Genes: HLX44_RS17015

15005. MNXR108152_c2
   MNXM1 + MNXM738702 + MNXM735438 + MNXM731293 → H2O + MNXM5 + MNXM2595  (cytosol_2)
   Genes: HLX44_RS10380

15006. MNXR152666_c2
   MNXM5 + MNXM733097 → MNXM1 + MNXM738702 + MNXM728603  (cytosol_2)
   Genes: HLX44_RS04150 or HLX44_RS04220 or HLX44_RS09055 or HLX44_RS14605 or HLX44_RS14965 or HLX44_RS15980 or HLX44_RS19720 or HLX44_RS07790

15007. MNXR145813_c2
   2 H2O + MNXM1 + MNXM5613 → MNXM729302 + MNXM733981  (cytosol_2)
   Genes: HLX44_RS15625

15008. MNXR105183_c2_r
   MNXM1 + MNXM10 + MNXM729302 + MNXM732866 → H2O + MNXM8 + MNXM199  (cytosol_2)
   Genes: HLX44_RS18855

15009. MNXR109179_c2
   H2O + 3 MNXM3 + MNXM738068 + MNXM199 + MNXM268 → 6 MNXM1 + 3 MNXM11 + 3 MNXM728294 + MNXM1758  (cytosol_2)
   Genes: HLX44_RS01950 or HLX44_RS04705 or HLX44_RS04710 or HLX44_RS16275 or HLX44_RS16280

15010. MNXR151399_c2
   MNXM1 + MNXM738702 + MNXM735438 + MNXM730313 → H2O + MNXM5 + MNXM726200  (cytosol_2)
   Genes: HLX44_RS16790

15011. MNXR152676_c2
   MNXM5 + MNXM733050 → MNXM1 + MNXM738702 + MNXM728607  (cytosol_2)
   Genes: HLX44_RS04150 or HLX44_RS04220 or HLX44_RS09055 or HLX44_RS14605 or HLX44_RS14965 or HLX44_RS15980 or HLX44_RS19720 or HLX44_RS07790

15012. MNXR192389_c2
   MNXM1 + MNXM1104435 + MNXM1105937 → MNXM1105762 + MNXM1104661  (cytosol_2)

15013. MNXR153439_c2_r
   H2O + MNXM1104661 → MNXM1104711  (cytosol_2)
   Genes: HLX44_RS12195

15014. MNXR153437_c2
   MNXM1104711 → H2O + MNXM739105  (cytosol_2)
   Genes: HLX44_RS14625 or HLX44_RS14975

15015. MNXR153437_c2_r
   H2O + MNXM739105 → MNXM1104711  (cytosol_2)
   Genes: HLX44_RS14625 or HLX44_RS14975

15016. MNXR188205_c2_r
   MNXM8 + MNXM1104711 → MNXM1 + MNXM10 + MNXM1104695  (cytosol_2)
   Genes: HLX44_RS06395

15017. MNXR101439_c2_r
   MNXM1 + MNXM10 + MNXM46 → MNXM8 + MNXM1107192  (cytosol_2)
   Genes: HLX44_RS08235

15018. MNXR101715_c2
   MNXM735438 + MNXM1107192 → MNXM732620 + MNXM46  (cytosol_2)

15019. MNXR147400_c2
   MNXM46 + MNXM696 → MNXM1108206 + MNXM737312  (cytosol_2)
   Genes: HLX44_RS02730

15020. MNXR153021_c2
   H2O + MNXM3 + MNXM37 + MNXM1108206 → MNXM1 + MNXM11 + MNXM728294 + MNXM741173 + MNXM1107821  (cytosol_2)
   Genes: HLX44_RS04015 or HLX44_RS08890

15021. MNXR137145_c2_r
   MNXM29 + MNXM1107821 → H2O + MNXM8664  (cytosol_2)
   Genes: HLX44_RS19035

15022. MNXR137145_c2
   H2O + MNXM8664 → MNXM29 + MNXM1107821  (cytosol_2)
   Genes: HLX44_RS19035

15023. MNXR100352_c2
   H2O + MNXM735438 + MNXM29 → MNXM729302 + MNXM732620 + MNXM69  (cytosol_2)
   Genes: HLX44_RS03615 or HLX44_RS20240

15024. MNXR146938_c2_r
   MNXM23 + MNXM69 → MNXM894  (cytosol_2)
   Genes: HLX44_RS09850

15025. MNXR146938_c2
   MNXM894 → MNXM23 + MNXM69  (cytosol_2)
   Genes: HLX44_RS09850

15026. MNXR106336_c2_r
   2 MNXM23 → MNXM2196  (cytosol_2)
   Genes: HLX44_RS12570

15027. MNXR106336_c2
   MNXM2196 → 2 MNXM23  (cytosol_2)
   Genes: HLX44_RS12570

15028. MNXR106486_c2_r
   MNXM23 + MNXM46 → MNXM1522  (cytosol_2)
   Genes: HLX44_RS12570

15029. MNXR106486_c2
   MNXM1522 → MNXM23 + MNXM46  (cytosol_2)
   Genes: HLX44_RS12570

15030. MNXR95865_c2_r
   MNXM23 + MNXM144 → MNXM1105732 + MNXM244  (cytosol_2)
   Genes: HLX44_RS16810

15031. MNXR154647_c2_r
   MNXM37 + MNXM1105732 → H2O + MNXM1092537  (cytosol_2)
   Genes: HLX44_RS19035

15032. MNXR154647_c2
   H2O + MNXM1092537 → MNXM37 + MNXM1105732  (cytosol_2)
   Genes: HLX44_RS19035

15033. MNXR137141_c2_r
   MNXM1105732 + MNXM738804 → H2O + MNXM1 + MNXM8868  (cytosol_2)
   Genes: HLX44_RS19035

15034. MNXR108502_c2
   MNXM1 + MNXM1104266 + MNXM733969 → MNXM26 + MNXM725881  (cytosol_2)
   Genes: HLX44_RS10945

15035. MNXR152866_c2_r
   MNXM1 + MNXM26 + MNXM732926 → MNXM1094289 + MNXM418  (cytosol_2)
   Genes: HLX44_RS08610 or HLX44_RS10330 or HLX44_RS18195

15036. MNXR152864_c2
   MNXM1094289 + MNXM418 → MNXM26 + MNXM732925  (cytosol_2)
   Genes: HLX44_RS03490 or HLX44_RS18195

15037. MNXR134353_c2_r
   MNXM1 + MNXM26 + MNXM729663 → MNXM738068 + MNXM739517  (cytosol_2)
   Genes: HLX44_RS03490 or HLX44_RS03485 or HLX44_RS10335

15038. MNXR104380_c2
   MNXM738068 + MNXM820 → MNXM1 + MNXM25 + MNXM319  (cytosol_2)
   Genes: HLX44_RS03490

15039. MNXR105362_c2
   MNXM1 + MNXM741173 + MNXM1105116 → H2O + MNXM13 + MNXM1104882  (cytosol_2)
   Genes: HLX44_RS03170

15040. MNXR108560_c2_r
   H2O + MNXM1104882 → MNXM741173 + MNXM4482  (cytosol_2)
   Genes: HLX44_RS03170

15041. MNXR108560_c2
   MNXM741173 + MNXM4482 → H2O + MNXM1104882  (cytosol_2)
   Genes: HLX44_RS03170

15042. MNXR140043_c2
   MNXM3 + MNXM741173 + MNXM722728 → MNXM1 + MNXM40333 + MNXM9 + MNXM281  (cytosol_2)
   Genes: HLX44_RS09920 or HLX44_RS15250

15043. MNXR108579_c2
   2 MNXM1 + 2 MNXM738702 + MNXM735438 + MNXM1182 → H2O + 2 MNXM5 + MNXM732203  (cytosol_2)
   Genes: HLX44_RS01995

15044. MNXR152672_c2
   MNXM5 + MNXM728726 → MNXM1 + MNXM738702 + MNXM727386  (cytosol_2)
   Genes: HLX44_RS04150 or HLX44_RS04220 or HLX44_RS09055 or HLX44_RS14605 or HLX44_RS14965 or HLX44_RS15980 or HLX44_RS19720 or HLX44_RS07790

15045. MNXR108580_c2
   MNXM1 + MNXM1104266 + MNXM1101251 → MNXM26 + MNXM3159  (cytosol_2)
   Genes: HLX44_RS10945

15046. MNXR108502_c2_r
   MNXM26 + MNXM725881 → MNXM1 + MNXM1104266 + MNXM733969  (cytosol_2)
   Genes: HLX44_RS10945

15047. MNXR190103_c2
   MNXM1104266 + MNXM1092836 → MNXM727276 + MNXM1104695  (cytosol_2)
   Genes: HLX44_RS06400 and HLX44_RS13935

15048. MNXR152738_c2_r
   MNXM727276 + MNXM1104695 → MNXM1104266 + MNXM730252  (cytosol_2)
   Genes: HLX44_RS06400

15049. MNXR109645_c2
   MNXM1 + MNXM1104266 + MNXM728199 → MNXM26 + MNXM1104673  (cytosol_2)
   Genes: HLX44_RS10945

15050. MNXR188239_c2_r
   H2O + MNXM1104673 → MNXM1103908  (cytosol_2)
   Genes: HLX44_RS14975 or HLX44_RS16330 or HLX44_RS14625

15051. MNXR188239_c2
   MNXM1103908 → H2O + MNXM1104673  (cytosol_2)
   Genes: HLX44_RS14975 or HLX44_RS16330 or HLX44_RS14625

15052. MNXR109645_c2_r
   MNXM26 + MNXM1104673 → MNXM1 + MNXM1104266 + MNXM728199  (cytosol_2)
   Genes: HLX44_RS10945

15053. MNXR134854_c2
   MNXM1104266 + MNXM10883 → MNXM1106093 + MNXM304  (cytosol_2)
   Genes: HLX44_RS08275 and HLX44_RS08280 and HLX44_RS14630 or HLX44_RS18790

15054. MNXR145557_c2
   MNXM1106093 + MNXM740696 → MNXM727276 + MNXM731940  (cytosol_2)
   Genes: HLX44_RS04150 or HLX44_RS04220 or HLX44_RS09055 or HLX44_RS14605 or HLX44_RS14965 or HLX44_RS15980 or HLX44_RS19720 or HLX44_RS07795

15055. MNXR106887_c2
   MNXM3 + MNXM727276 + MNXM1107192 → MNXM40333 + MNXM9 + MNXM730062  (cytosol_2)
   Genes: HLX44_RS07700 and HLX44_RS07705

15056. MNXR146317_c2
   MNXM40333 + MNXM741334 → H2O + MNXM735047 + MNXM729079  (cytosol_2)
   Genes: HLX44_RS16155 and HLX44_RS16160

15057. MNXR146530_c2
   MNXM1 + MNXM738702 + MNXM729079 → MNXM5 + MNXM741334  (cytosol_2)
   Genes: HLX44_RS09345

15058. MNXR152659_c2
   MNXM5 + MNXM733306 → MNXM1 + MNXM738702 + MNXM728599  (cytosol_2)
   Genes: HLX44_RS04150 or HLX44_RS04220 or HLX44_RS09055 or HLX44_RS14605 or HLX44_RS14965 or HLX44_RS15980 or HLX44_RS19720 or HLX44_RS07790

15059. MNXR108581_c2
   MNXM1 + MNXM3 + MNXM1137660 → MNXM40333 + MNXM4296  (cytosol_2)
   Genes: HLX44_RS08360 or HLX44_RS18850

15060. MNXR96085_c2_r
   MNXM40333 + MNXM1177 → MNXM3 + MNXM1108206  (cytosol_2)
   Genes: HLX44_RS05015 or HLX44_RS07345 or HLX44_RS15000

15061. MNXR96085_c2
   MNXM3 + MNXM1108206 → MNXM40333 + MNXM1177  (cytosol_2)
   Genes: HLX44_RS05015 or HLX44_RS07345 or HLX44_RS15000

15062. MNXR96039_c2
   MNXM1 + MNXM738702 + MNXM1177 → MNXM5 + MNXM9 + MNXM361  (cytosol_2)
   Genes: HLX44_RS07350

15063. MNXR97074_c2
   MNXM741173 + MNXM361 → MNXM20 + MNXM840  (cytosol_2)
   Genes: HLX44_RS03970 or HLX44_RS11810

15064. MNXR102220_c2
   MNXM20 + MNXM741175 → MNXM741173 + MNXM1093051  (cytosol_2)
   Genes: HLX44_RS04820

15065. MNXR100277_c2
   MNXM3 + MNXM741173 → MNXM40333 + MNXM1280  (cytosol_2)
   Genes: HLX44_RS02945 or HLX44_RS14590

15066. MNXR190870_c2_r
   MNXM40333 + MNXM1102191 → MNXM3 + MNXM1103302  (cytosol_2)
   Genes: HLX44_RS01350

15067. MNXR136256_c2_r
   MNXM1103302 + MNXM11358 → MNXM66 + MNXM8377  (cytosol_2)
   Genes: HLX44_RS07275

15068. MNXR99879_c2
   MNXM12236 + MNXM66 → MNXM77 + MNXM12233  (cytosol_2)
   Genes: HLX44_RS11835

15069. MNXR103400_c2
   MNXM77 + MNXM599 → 2 H2O + MNXM9 + MNXM555  (cytosol_2)
   Genes: HLX44_RS10020

15070. MNXR146171_c2
   MNXM9 + MNXM625 → MNXM168 + MNXM1108138  (cytosol_2)
   Genes: HLX44_RS00620 or HLX44_RS01675

15071. MNXR150189_c2
   MNXM1108138 + MNXM1993 → MNXM9 + MNXM6122  (cytosol_2)
   Genes: HLX44_RS19595

15072. MNXR111793_c2
   MNXM3 + MNXM6122 → MNXM40333 + MNXM38120  (cytosol_2)
   Genes: HLX44_RS13865 or HLX44_RS21165 or HLX44_RS21160

15073. MNXR97053_c2_r
   MNXM40333 + MNXM411 → MNXM3 + MNXM266  (cytosol_2)
   Genes: HLX44_RS01350

15074. MNXR97053_c2
   MNXM3 + MNXM266 → MNXM40333 + MNXM411  (cytosol_2)
   Genes: HLX44_RS01350

15075. MNXR153326_c2_r
   MNXM40333 + MNXM436 → MNXM3 + MNXM736654  (cytosol_2)
   Genes: HLX44_RS07905

15076. MNXR190109_c2
   MNXM3 + MNXM1105935 → MNXM1 + MNXM40333 + MNXM1105999  (cytosol_2)

15077. MNXR152761_c2
   MNXM1105999 → MNXM729920  (cytosol_2)
   Genes: HLX44_RS17700

15078. MNXR146658_c2
   MNXM1101474 + MNXM729920 → MNXM11 + MNXM1104529  (cytosol_2)
   Genes: HLX44_RS18320

15079. MNXR146661_c2
   MNXM1104529 + MNXM732171 → MNXM1102128 + MNXM728115  (cytosol_2)
   Genes: HLX44_RS17250

15080. MNXR144718_c2_r
   24 MNXM1102128 + MNXM8988 → 24 MNXM1104702 + MNXM5882  (cytosol_2)

15081. MNXR152275_c2
   MNXM1104702 → H2O + MNXM733484  (cytosol_2)
   Genes: HLX44_RS10920

15082. MNXR190084_c2
   MNXM726339 + MNXM1104702 → H2O + MNXM3379  (cytosol_2)
   Genes: HLX44_RS18320

15083. MNXR152366_c2
   MNXM1104702 + MNXM730005 → MNXM1102128 + MNXM739225  (cytosol_2)

15084. MNXR144719_c2_r
   24 MNXM1102128 + MNXM8893 → 24 MNXM1104702 + MNXM5827  (cytosol_2)

15085. MNXR152229_c2
   45 MNXM1104702 + MNXM7696 → 45 MNXM1102128 + MNXM12742  (cytosol_2)

15086. MNXR144720_c2_r
   24 MNXM1102128 + MNXM9121 → 24 MNXM1104702 + MNXM5933  (cytosol_2)

15087. MNXR144718_c2
   24 MNXM1104702 + MNXM5882 → 24 MNXM1102128 + MNXM8988  (cytosol_2)

15088. MNXR144721_c2_r
   24 MNXM1102128 + MNXM8760 → 24 MNXM1104702 + MNXM5792  (cytosol_2)

15089. MNXR144719_c2
   24 MNXM1104702 + MNXM5827 → 24 MNXM1102128 + MNXM8893  (cytosol_2)

15090. MNXR144722_c2_r
   24 MNXM1102128 + MNXM8307 → 24 MNXM1104702 + MNXM5622  (cytosol_2)

15091. MNXR144720_c2
   24 MNXM1104702 + MNXM5933 → 24 MNXM1102128 + MNXM9121  (cytosol_2)

15092. MNXR144723_c2_r
   24 MNXM1102128 + MNXM8776 → 24 MNXM1104702 + MNXM5797  (cytosol_2)

15093. MNXR144721_c2
   24 MNXM1104702 + MNXM5792 → 24 MNXM1102128 + MNXM8760  (cytosol_2)

15094. MNXR144724_c2_r
   24 MNXM1102128 + MNXM8771 → 24 MNXM1104702 + MNXM5794  (cytosol_2)

15095. MNXR144722_c2
   24 MNXM1104702 + MNXM5622 → 24 MNXM1102128 + MNXM8307  (cytosol_2)

15096. MNXR144725_c2_r
   24 MNXM1102128 + MNXM8311 → 24 MNXM1104702 + MNXM5623  (cytosol_2)

15097. MNXR144723_c2
   24 MNXM1104702 + MNXM5797 → 24 MNXM1102128 + MNXM8776  (cytosol_2)

15098. MNXR144726_c2_r
   24 MNXM1102128 + MNXM8764 → 24 MNXM1104702 + MNXM5793  (cytosol_2)

15099. MNXR144724_c2
   24 MNXM1104702 + MNXM5794 → 24 MNXM1102128 + MNXM8771  (cytosol_2)

15100. MNXR111814_c2_r
   MNXM1102128 + MNXM7773 → MNXM1104890 + MNXM735019  (cytosol_2)
   Genes: HLX44_RS21040

15101. MNXR108836_c2
   MNXM1104890 + MNXM736913 → MNXM1102128 + MNXM9851  (cytosol_2)
   Genes: HLX44_RS21040

15102. MNXR111816_c2_r
   MNXM1102128 + MNXM11141 → MNXM1104890 + MNXM729654  (cytosol_2)
   Genes: HLX44_RS21040

15103. MNXR111814_c2
   MNXM1104890 + MNXM735019 → MNXM1102128 + MNXM7773  (cytosol_2)
   Genes: HLX44_RS21040

15104. MNXR150200_c2_r
   MNXM1102128 + MNXM741080 → MNXM1104890 + MNXM169484  (cytosol_2)
   Genes: HLX44_RS21040

15105. MNXR111816_c2
   MNXM1104890 + MNXM729654 → MNXM1102128 + MNXM11141  (cytosol_2)
   Genes: HLX44_RS21040

15106. MNXR150202_c2_r
   MNXM1102128 + MNXM741082 → MNXM1104890 + MNXM169484  (cytosol_2)
   Genes: HLX44_RS21040

15107. MNXR150200_c2
   MNXM1104890 + MNXM169484 → MNXM1102128 + MNXM741080  (cytosol_2)
   Genes: HLX44_RS21040

15108. MNXR106962_c2_r
   MNXM1102128 + MNXM10548 → MNXM1104890 + MNXM162349  (cytosol_2)
   Genes: HLX44_RS21040

15109. MNXR150202_c2
   MNXM1104890 + MNXM169484 → MNXM1102128 + MNXM741082  (cytosol_2)
   Genes: HLX44_RS21040

15110. MNXR112850_c2_r
   MNXM1102128 + MNXM14692 → MNXM1104890 + MNXM4356  (cytosol_2)
   Genes: HLX44_RS21040

15111. MNXR106962_c2
   MNXM1104890 + MNXM162349 → MNXM1102128 + MNXM10548  (cytosol_2)
   Genes: HLX44_RS21040

15112. MNXR112851_c2_r
   MNXM1102128 + MNXM19914 → MNXM1 + MNXM1104890 + MNXM4356  (cytosol_2)
   Genes: HLX44_RS21040

15113. MNXR188956_c2
   H2O + MNXM1104890 → MNXM1102128 + MNXM1105765  (cytosol_2)
   Genes: HLX44_RS21040

15114. MNXR144707_c2_r
   MNXM1102128 + MNXM6241 → MNXM1104702 + MNXM7536  (cytosol_2)
   Genes: HLX44_RS21040

15115. MNXR144725_c2
   24 MNXM1104702 + MNXM5623 → 24 MNXM1102128 + MNXM8311  (cytosol_2)

15116. MNXR144716_c2_r
   MNXM1102128 + MNXM7536 → MNXM1104702 + MNXM7957  (cytosol_2)
   Genes: HLX44_RS21040

15117. MNXR144726_c2
   24 MNXM1104702 + MNXM5793 → 24 MNXM1102128 + MNXM8764  (cytosol_2)

15118. MNXR144713_c2_r
   MNXM1102128 + MNXM7535 → MNXM1104702 + MNXM7956  (cytosol_2)
   Genes: HLX44_RS21040

15119. MNXR144707_c2
   MNXM1104702 + MNXM7536 → MNXM1102128 + MNXM6241  (cytosol_2)
   Genes: HLX44_RS21040

15120. MNXR136303_c2_r
   24 MNXM1102128 + MNXM8989 → 24 MNXM1104529 + MNXM5882  (cytosol_2)
   Genes: HLX44_RS09675

15121. MNXR147826_c2
   MNXM1104529 + MNXM730688 → MNXM1102128 + MNXM737622  (cytosol_2)
   Genes: HLX44_RS19545

15122. MNXR136310_c2_r
   24 MNXM1102128 + MNXM8312 → 24 MNXM1104529 + MNXM5623  (cytosol_2)
   Genes: HLX44_RS09675

15123. MNXR152763_c2
   MNXM1104529 + MNXM733032 → MNXM1104823 + MNXM1101902  (cytosol_2)
   Genes: HLX44_RS09675

15124. MNXR136303_c2
   24 MNXM1104529 + MNXM5882 → 24 MNXM1102128 + MNXM8989  (cytosol_2)
   Genes: HLX44_RS09675

15125. MNXR144706_c2_r
   MNXM1102128 + MNXM6244 → MNXM1104702 + MNXM7539  (cytosol_2)
   Genes: HLX44_RS21040

15126. MNXR144716_c2
   MNXM1104702 + MNXM7957 → MNXM1102128 + MNXM7536  (cytosol_2)
   Genes: HLX44_RS21040

15127. MNXR144714_c2_r
   MNXM1102128 + MNXM7540 → MNXM1104702 + MNXM7961  (cytosol_2)
   Genes: HLX44_RS21040

15128. MNXR144713_c2
   MNXM1104702 + MNXM7956 → MNXM1102128 + MNXM7535  (cytosol_2)
   Genes: HLX44_RS21040

15129. MNXR144708_c2_r
   MNXM1102128 + MNXM6243 → MNXM1104702 + MNXM7538  (cytosol_2)
   Genes: HLX44_RS21040

15130. MNXR144706_c2
   MNXM1104702 + MNXM7539 → MNXM1102128 + MNXM6244  (cytosol_2)
   Genes: HLX44_RS21040

15131. MNXR144705_c2_r
   MNXM1102128 + MNXM6245 → MNXM1104702 + MNXM7540  (cytosol_2)
   Genes: HLX44_RS21040

15132. MNXR144714_c2
   MNXM1104702 + MNXM7961 → MNXM1102128 + MNXM7540  (cytosol_2)
   Genes: HLX44_RS21040

15133. MNXR144700_c2_r
   MNXM1102128 + MNXM6247 → MNXM1104702 + MNXM7542  (cytosol_2)
   Genes: HLX44_RS21040

15134. MNXR144708_c2
   MNXM1104702 + MNXM7538 → MNXM1102128 + MNXM6243  (cytosol_2)
   Genes: HLX44_RS21040

15135. MNXR144711_c2_r
   MNXM1102128 + MNXM7543 → MNXM4217 + MNXM1104702  (cytosol_2)
   Genes: HLX44_RS21040

15136. MNXR144705_c2
   MNXM1104702 + MNXM7540 → MNXM1102128 + MNXM6245  (cytosol_2)
   Genes: HLX44_RS21040

15137. MNXR144704_c2_r
   MNXM1102128 + MNXM6240 → MNXM1104702 + MNXM7535  (cytosol_2)
   Genes: HLX44_RS21040

15138. MNXR144700_c2
   MNXM1104702 + MNXM7542 → MNXM1102128 + MNXM6247  (cytosol_2)
   Genes: HLX44_RS21040

15139. MNXR144712_c2_r
   MNXM1102128 + MNXM7537 → MNXM1104702 + MNXM7958  (cytosol_2)
   Genes: HLX44_RS21040

15140. MNXR144711_c2
   MNXM4217 + MNXM1104702 → MNXM1102128 + MNXM7543  (cytosol_2)
   Genes: HLX44_RS21040

15141. MNXR136309_c2_r
   24 MNXM1102128 + MNXM8772 → 24 MNXM1104529 + MNXM5794  (cytosol_2)
   Genes: HLX44_RS09675

15142. MNXR136310_c2
   24 MNXM1104529 + MNXM5623 → 24 MNXM1102128 + MNXM8312  (cytosol_2)
   Genes: HLX44_RS09675

15143. MNXR144703_c2_r
   MNXM1102128 + MNXM6242 → MNXM1104702 + MNXM7537  (cytosol_2)
   Genes: HLX44_RS21040

15144. MNXR144704_c2
   MNXM1104702 + MNXM7535 → MNXM1102128 + MNXM6240  (cytosol_2)
   Genes: HLX44_RS21040

15145. MNXR144702_c2_r
   MNXM1102128 + MNXM6248 → MNXM1104702 + MNXM7543  (cytosol_2)
   Genes: HLX44_RS21040

15146. MNXR144712_c2
   MNXM1104702 + MNXM7958 → MNXM1102128 + MNXM7537  (cytosol_2)
   Genes: HLX44_RS21040

15147. MNXR144717_c2_r
   MNXM1102128 + MNXM7538 → MNXM1104702 + MNXM7959  (cytosol_2)
   Genes: HLX44_RS21040

15148. MNXR144703_c2
   MNXM1104702 + MNXM7537 → MNXM1102128 + MNXM6242  (cytosol_2)
   Genes: HLX44_RS21040

15149. MNXR144709_c2_r
   MNXM1102128 + MNXM7542 → MNXM3132 + MNXM1104702  (cytosol_2)
   Genes: HLX44_RS21040

15150. MNXR144702_c2
   MNXM1104702 + MNXM7543 → MNXM1102128 + MNXM6248  (cytosol_2)
   Genes: HLX44_RS21040

15151. MNXR136305_c2_r
   24 MNXM1102128 + MNXM9122 → 24 MNXM1104529 + MNXM5933  (cytosol_2)
   Genes: HLX44_RS09675

15152. MNXR136309_c2
   24 MNXM1104529 + MNXM5794 → 24 MNXM1102128 + MNXM8772  (cytosol_2)
   Genes: HLX44_RS09675

15153. MNXR136311_c2_r
   24 MNXM1102128 + MNXM8765 → 24 MNXM1104529 + MNXM5793  (cytosol_2)
   Genes: HLX44_RS09675

15154. MNXR136305_c2
   24 MNXM1104529 + MNXM5933 → 24 MNXM1102128 + MNXM9122  (cytosol_2)
   Genes: HLX44_RS09675

15155. MNXR144701_c2_r
   MNXM1102128 + MNXM6246 → MNXM1104702 + MNXM7541  (cytosol_2)
   Genes: HLX44_RS21040

15156. MNXR144717_c2
   MNXM1104702 + MNXM7959 → MNXM1102128 + MNXM7538  (cytosol_2)
   Genes: HLX44_RS21040

15157. MNXR144715_c2_r
   MNXM1102128 + MNXM7539 → MNXM1104702 + MNXM7960  (cytosol_2)
   Genes: HLX44_RS21040

15158. MNXR144709_c2
   MNXM3132 + MNXM1104702 → MNXM1102128 + MNXM7542  (cytosol_2)
   Genes: HLX44_RS21040

15159. MNXR144710_c2_r
   MNXM1102128 + MNXM7541 → MNXM2902 + MNXM1104702  (cytosol_2)
   Genes: HLX44_RS21040

15160. MNXR144701_c2
   MNXM1104702 + MNXM7541 → MNXM1102128 + MNXM6246  (cytosol_2)
   Genes: HLX44_RS21040

15161. MNXR136304_c2_r
   24 MNXM1102128 + MNXM8894 → 24 MNXM1104529 + MNXM5827  (cytosol_2)
   Genes: HLX44_RS09675

15162. MNXR136311_c2
   24 MNXM1104529 + MNXM5793 → 24 MNXM1102128 + MNXM8765  (cytosol_2)
   Genes: HLX44_RS09675

15163. MNXR136308_c2_r
   24 MNXM1102128 + MNXM8777 → 24 MNXM1104529 + MNXM5797  (cytosol_2)
   Genes: HLX44_RS09675

15164. MNXR146649_c2
   MNXM1 + MNXM1104529 + MNXM728567 → MNXM740696 + MNXM1107761  (cytosol_2)
   Genes: HLX44_RS07785

15165. MNXR135718_c2
   MNXM3 + MNXM740696 + MNXM900 → 2 MNXM1 + MNXM11 + MNXM728294 + MNXM162372  (cytosol_2)
   Genes: HLX44_RS07785

15166. MNXR135727_c2
   MNXM91047 + MNXM162372 → MNXM90510 + MNXM740696  (cytosol_2)

15167. MNXR151219_c2
   MNXM3 + MNXM402 + MNXM740696 → MNXM1 + MNXM11 + MNXM728294 + MNXM726235  (cytosol_2)
   Genes: HLX44_RS07785

15168. MNXR139240_c2
   MNXM1 + MNXM738702 + MNXM735438 + MNXM3914 → H2O + MNXM5 + MNXM2907  (cytosol_2)
   Genes: HLX44_RS17015

15169. MNXR152680_c2
   MNXM5 + MNXM725897 → MNXM1 + MNXM738702 + MNXM728611  (cytosol_2)
   Genes: HLX44_RS04150 or HLX44_RS04220 or HLX44_RS09055 or HLX44_RS14605 or HLX44_RS14965 or HLX44_RS15980 or HLX44_RS19720 or HLX44_RS07790

15170. MNXR192635_c2
   MNXM1 + MNXM1104535 + MNXM1105937 → MNXM1105762 + MNXM1104459  (cytosol_2)
   Genes: HLX44_RS06405 or HLX44_RS13925 or HLX44_RS14795 and HLX44_RS13920 or HLX44_RS14600

15171. MNXR192634_c2_r
   MNXM1105762 + MNXM1104459 → MNXM1105936 + MNXM1104535  (cytosol_2)

15172. MNXR190204_c2
   MNXM1104535 + MNXM1277 → MNXM727276 + MNXM730792  (cytosol_2)
   Genes: HLX44_RS18830

15173. MNXR190728_c2
   MNXM3 + MNXM727276 + MNXM164 → MNXM11 + MNXM728294 + MNXM1104715  (cytosol_2)
   Genes: HLX44_RS19720

15174. MNXR190484_c2
   MNXM3 + MNXM727276 + MNXM729595 → MNXM1 + MNXM11 + MNXM728294 + MNXM1103802  (cytosol_2)
   Genes: HLX44_RS14635

15175. MNXR106949_c2
   H2O + MNXM1103802 → MNXM1 + MNXM727276 + MNXM729595  (cytosol_2)
   Genes: HLX44_RS00690 and HLX44_RS00695

15176. MNXR145918_c2
   2 MNXM1 + MNXM728213 → MNXM13 + MNXM730595  (cytosol_2)
   Genes: HLX44_RS14095

15177. MNXR151083_c2
   H2O + MNXM8 + MNXM730595 → 3 MNXM1 + MNXM10 + MNXM726803  (cytosol_2)
   Genes: HLX44_RS00445 or HLX44_RS05085 or HLX44_RS04540 or HLX44_RS14085 or HLX44_RS16870 or HLX44_RS21550 or HLX44_RS22855

15178. MNXR191993_c2_r
   MNXM1 + MNXM10 + MNXM1105842 → MNXM8 + MNXM1104590  (cytosol_2)

15179. MNXR191994_c2
   MNXM8 + MNXM1104590 → MNXM1 + MNXM10 + MNXM1105841  (cytosol_2)
   Genes: HLX44_RS06180

15180. MNXR191291_c2_r
   MNXM1 + MNXM10 + MNXM1107898 → MNXM8 + MNXM1104463  (cytosol_2)
   Genes: HLX44_RS15790

15181. MNXR191291_c2
   MNXM8 + MNXM1104463 → MNXM1 + MNXM10 + MNXM1107898  (cytosol_2)
   Genes: HLX44_RS15790

15182. MNXR105209_c2_r
   2 MNXM1 + MNXM10 + MNXM164 → H2O + MNXM8 + MNXM577  (cytosol_2)
   Genes: HLX44_RS16870

15183. MNXR105209_c2
   H2O + MNXM8 + MNXM577 → 2 MNXM1 + MNXM10 + MNXM164  (cytosol_2)
   Genes: HLX44_RS16870

15184. MNXR100289_c2_r
   MNXM1 + MNXM10 + MNXM20 + MNXM37 → MNXM8 + 2 MNXM741173  (cytosol_2)
   Genes: HLX44_RS14520 or HLX44_RS14515

15185. MNXR145080_c2
   MNXM3 + MNXM741173 + MNXM90886 → MNXM11 + MNXM728294 + MNXM731032  (cytosol_2)
   Genes: HLX44_RS21295

15186. MNXR95852_c2
   MNXM741173 + MNXM1456 → MNXM20 + MNXM1482  (cytosol_2)
   Genes: HLX44_RS01205 or HLX44_RS09370

15187. MNXR100642_c2
   H2O + MNXM1482 → MNXM9 + MNXM1281  (cytosol_2)
   Genes: HLX44_RS08435

15188. MNXR147964_c2
   MNXM8 + MNXM1281 → MNXM1 + MNXM10 + MNXM735455  (cytosol_2)
   Genes: HLX44_RS09380

15189. MNXR100097_c2_r
   MNXM1 + MNXM10 + MNXM729383 → MNXM8 + 2 MNXM490899  (cytosol_2)
   Genes: HLX44_RS16950

15190. MNXR146396_c2
   2 MNXM490899 + MNXM732925 → MNXM1 + MNXM726339 + MNXM738068 + MNXM729383  (cytosol_2)

15191. MNXR148671_c2
   MNXM1 + MNXM738702 + MNXM735438 + MNXM733481 → H2O + MNXM5 + MNXM727308  (cytosol_2)
   Genes: HLX44_RS15430 or HLX44_RS16625

15192. MNXR152663_c2
   MNXM5 + MNXM728567 → MNXM1 + MNXM738702 + MNXM728615  (cytosol_2)
   Genes: HLX44_RS04150 or HLX44_RS04220 or HLX44_RS09055 or HLX44_RS14605 or HLX44_RS14965 or HLX44_RS15980 or HLX44_RS19720 or HLX44_RS07790

15193. MNXR108955_c2
   MNXM1 + MNXM1145 + MNXM2014 → MNXM1933 + MNXM399 + MNXM921  (cytosol_2)
   Genes: HLX44_RS08680 and HLX44_RS13940 and HLX44_RS13940

15194. MNXR132730_c2
   H2O + 2 MNXM1 + MNXM1015 → MNXM13 + MNXM729302 + MNXM9987  (cytosol_2)
   Genes: HLX44_RS06610 or HLX44_RS17120

15195. MNXR96943_c2_r
   MNXM23 + MNXM729302 + MNXM735173 → H2O + MNXM927  (cytosol_2)
   Genes: HLX44_RS03490 or HLX44_RS03485 or HLX44_RS10335 or HLX44_RS18575

15196. MNXR96943_c2
   H2O + MNXM927 → MNXM23 + MNXM729302 + MNXM735173  (cytosol_2)
   Genes: HLX44_RS03490 or HLX44_RS03485 or HLX44_RS10335 or HLX44_RS18575